Folate metabolism in Stenotrophomonas maltophilia PML168
Subsystem of AGORA2 Stenotrophomonas maltophilia PML168, a genome-scale metabolic model of Stenotrophomonas maltophilia PML168, version 2.01. It holds 34 reactions and 33 genes.

reaction | equation | compartment | EC | gene rule | PMID
ADCS: 4-amino-4-deoxychorismate synthase | chorismate + L-glutamine => 4-amino-4-deoxychorismate + L-glutamate | cytosol | 2.6.1.85 | 1118235.3.2890_21.peg or 1118235.3.2935_22.peg | -
ADCL: 4-aminobenzoate synthase | 4-amino-4-deoxychorismate => 4-Aminobenzoate + H+ + Pyruvate | cytosol | 4.1.3.38 | 1118235.3.2077.peg | -
DHPS: dihydropteroate synthase | 2-Amino-4-hydroxy-6-hydroxymethyl-7,8-dihydropteridine + 4-Aminobenzoate => Dihydropteroate + H2O | cytosol | 2.5.1.15 | (BN96_RS04790 or WP_019183321.1) or WP_019184305.1 | -
DHFS: dihydrofolate synthase | ATP + Dihydropteroate + L-glutamate => ADP + 7,8-Dihydrofolate + H+ + phosphate | cytosol | 6.3.2.12 | 1118235.3.3426_11_19.peg | -
DHFOR2: dihydrofolate reductase | 7,8-Dihydrofolate + NADP+ <=> Folate + NADPH | cytosol | 1.5.1.3 | BN96_RS18925 or BN96_RS00205 or WP_019186020.1 | -
FOLR3: tetrahydrofolate NAD oxidoreductase | 2 NAD+ + 5,6,7,8-Tetrahydrofolate <=> Folate + H+ + 2 NADH | cytosol | 1.5.1.3 | WP_019186020.1 | -
FOLRrev: tetrahydrofolate NADP oxidoreductase, reversed | Folate + H+ + 2 NADPH => 2 NADP+ + 5,6,7,8-Tetrahydrofolate | cytosol | 1.5.1.3 | WP_019186020.1 | -
5MTHFGLUNFT: 5-Formyltetrahydrofolate:L-glutamate N-formiminotransferase | 5-formyltetrahydrofolate(2-) + L-glutamate <=> H+ + N-Formyl-L-glutamate + 5,6,7,8-Tetrahydrofolate | cytosol | - | BN96_RS06160 or WP_019183587.1 | -
DHFR: Dihydrofolate Reductase | 7,8-Dihydrofolate + H+ + NADPH <=> NADP+ + 5,6,7,8-Tetrahydrofolate | cytosol | 1.5.1.3 | 1118235.3.42_12.peg | -
FPGS_tm: TetrahydrofolateL-glutamate gamma-ligase (ADP-forming) | ATP + L-glutamate + 5,6,7,8-Tetrahydrofolate => ADP + H+ + phosphate + Tetrahydrofolyl-[Glu](2) | cytosol | 6.3.2.17 | 1118235.3.3426_11_19.peg | -
GLUFORT: Glutamate formiminotransferase (EC 2.1.2.5) @ Glutamate formyltransferase | 5-Formiminotetrahydrofolate + L-glutamate <=> N-Formimidoyl-L-glutamate + H+ + 5,6,7,8-Tetrahydrofolate | cytosol | 2.1.2.5 | BN96_RS06160 or WP_019183587.1 | -
GLYCL: Glycine Cleavage System | Glycine + NAD+ + 5,6,7,8-Tetrahydrofolate => CO2 + 5,10-Methylenetetrahydrofolate + NADH + Ammonium | cytosol | 2.1.2.10 | BN96_RS15780 or WP_019185417.1 | -
METFR: methylenetetrahydrofolate reductase NADPH2 | 5-Methyltetrahydrofolate + NADP+ <=> 2 H+ + 5,10-Methylenetetrahydrofolate + NADPH | cytosol | 1.5.1.20 | BN96_RS00420 | -
MTHFD: Methylenetetrahydrofolate Dehydrogenase (NADP) | 5,10-Methylenetetrahydrofolate + NADP+ <=> 5,10-Methenyltetrahydrofolate + NADPH | cytosol | 1.5.1.5 | BN96_RS03550 and BN96_RS03550 | -
FOMETR: aminomethyltransferase | 5-formyltetrahydrofolate(2-) + H+ <=> H2O + 5,10-Methenyltetrahydrofolate | cytosol | - | BN96_RS15780 or WP_019185417.1 | -
MTHFC: Methenyltetrahydrofolate Cyclohydrolase | H2O + 5,10-Methenyltetrahydrofolate <=> 10-Formyltetrahydrofolate + H+ | cytosol | 3.5.4.9 | BN96_RS03550 and BN96_RS03550 | -
FPGS7: Folylpolyglutamate Synthetase (10Fthf) | 10-Formyltetrahydrofolate + ATP + 4 L-glutamate => 10-formyltetrahydrofolate-[Glu](5) + ADP + 3 H2O + H+ + phosphate | cytosol | 6.3.2.17 | BN96_RS17935 and BN96_RS17935 | -
FTHFD: formyltetrahydrofolate deformylase | 10-Formyltetrahydrofolate + H2O => Formate + H+ + 5,6,7,8-Tetrahydrofolate | cytosol | 3.5.1.10 | WP_019184834.1 or BN96_RS12765 | -
FDHFL: Formate:dihydrofolate ligase (ADP-forming) | ATP + 7,8-Dihydrofolate + Formate <=> 10-Formyldihydrofolate + ADP + phosphate | cytosol | - | WP_019185214.1 | -
THFHL: rxn03005 | N2-Formyl-N1-(5-phospho-D-ribosyl)glycinamide + 2 H+ + 5,6,7,8-Tetrahydrofolate <=> N1-(5-Phospho-D-ribosyl)glycinamide + H2O + 5,10-Methenyltetrahydrofolate | cytosol | - | WP_019185417.1 or BN96_RS15780 | -
r0512: Dihydrofolate:NAD+ Oxidoreductase | 7,8-Dihydrofolate + NAD+ <=> Folate + NADH | cytosol | 1.5.1.3 | WP_019186020.1 | -
r0224: 5, 6, 7, 8-Tetrahydrofolate:NAD+ Oxidoreductase | 7,8-Dihydrofolate + H+ + NADH => NAD+ + 5,6,7,8-Tetrahydrofolate | cytosol | 1.5.1.3 | WP_019186020.1 | -
FOLD3: dihydropteroate synthase | 2-Amino-4-hydroxy-6-hydroxymethyl-7,8-dihydropteridine diphosphate + 4-Aminobenzoate => Dihydropteroate + Diphosphate | cytosol | 2.5.1.15 | 1118235.3.900.peg | -
AKP1: alkaline phosphatase (Dihydroneopterin) | 7,8-dihydroneopterin 3-triphosphate(4-) + 3 H2O => Dihydroneopterin + 2 H+ + 3 phosphate | cytosol | 3.1.3.1 | WP_019182621.1 or BN96_RS01175 | -
DHNPA: dihydroneopterin aldolase | Dihydroneopterin => 2-Amino-4-hydroxy-6-hydroxymethyl-7,8-dihydropteridine + glycolaldehyde | cytosol | 4.1.2.25 | 1118235.3.3582_7.peg | -
HPPK: 2-amino-4-hydroxy-6-hydroxymethyldihydropteridine diphosphokinase | 2-Amino-4-hydroxy-6-hydroxymethyl-7,8-dihydropteridine + ATP => 2-Amino-4-hydroxy-6-hydroxymethyl-7,8-dihydropteridine diphosphate + AMP + H+ | cytosol | 2.7.6.3 | 1118235.3.3627.peg or 1118235.3.857.peg | -
DAPMDH: Meso-diaminopimelate D-dehydrogenase | meso-2,6-Diaminoheptanedioate + H2O + NADP+ <=> H+ + L-2-Amino-6-oxopimelate + NADPH + Ammonium | cytosol | 1.4.1.16 | 1118235.3.3278.peg | -
DNTPPA: Dihydroneopterin triphosphate pyrophosphatase | 7,8-dihydroneopterin 3-triphosphate(4-) + H2O => Dihydroneopterin monophosphate + H+ + Diphosphate | cytosol | 3.6.1.- | - | -
DNMPPA: Dihydroneopterin monophosphate dephosphorylase | Dihydroneopterin monophosphate + H2O => Dihydroneopterin + phosphate | cytosol | 3.6.1.- | - | -
FTHFCL: 5-Formethyltetrahydrofolate Cyclo-Ligase | 5-formyltetrahydrofolate(2-) + ATP => ADP + 5,10-Methenyltetrahydrofolate + phosphate | cytosol | 6.3.3.2 | (WP_019183855.1 or BN96_RS07555) or (WP_019185590.1 or BN96_RS16680) | -
r0120: GTP 7, 8-8, 9-Dihydrolase | GTP + H2O => Formamidopyrimidine nucleoside triphosphate | cytosol | 3.5.4.16 | BN96_RS08210 | -
r0775: Formamidopyrimidine Nucleoside Triphosphate 7, 8-8, 9-Dihydrolase | Formamidopyrimidine nucleoside triphosphate + H2O => 2,5-Diaminopyrimidine nucleoside triphosphate + Formate + H+ | cytosol | 3.5.4.16 | BN96_RS08210 | -
r0777: GTP 7, 8-8, 9-Dihydrolase | 2,5-Diaminopyrimidine nucleoside triphosphate => 2,5-Diamino-6-(5-triphosphoryl-3,4-trihydroxy-2-oxopentyl)- amino-4-oxopyrimidine | cytosol | 3.5.4.16 | BN96_RS08210 | -
r0708: 2-Amino-4-Hydroxy-6- (Erythro-1, 2, 3-Trihydroxypropyl) Dihydropteridine Triphosphate 7, 8-8, 9-Dihydrolase | 7,8-dihydroneopterin 3-triphosphate(4-) + H2O => 2,5-Diamino-6-(5-triphosphoryl-3,4-trihydroxy-2-oxopentyl)- amino-4-oxopyrimidine | cytosol | 3.5.4.16 | BN96_RS08210 | -